Naphthalene degradation in Aeromicrobium marinum DSM 15272
Subsystem of 585531.7 (emmamglass/ProbioticsAndWomensHealth), a genome-scale metabolic model of Aeromicrobium marinum DSM 15272. It holds 5 reactions and 4 genes.
The model file names no subsystems; reactions are grouped by the subsystem or pathway that their identifiers have in BiGG, VMH, KEGG or MetaCyc, so a group may be only a fragment of its pathway.
Gene identifiers with a prefix, such as hpel:HZS54_15060, appear to be sequence matches in KEGG and can belong to other species.

- (2-Naphthyl)methanol + NAD ⇌ 2-Naphthaldehyde + NADH + H+ in the cytosol. Alcohol:Nad+ Oxidoreductase (EC 1.1.1.1), encoded by hpel:HZS54_15060 or tvo:TVG1348694 or btk:BT9727_0165.
- 1-Naphthalenemethanol + NAD ⇌ 1-Naphthaldehyde + NADH + H+ in the cytosol. 1-Hydroxymethylnaphthalene:Nad+ Oxidoreductase (EC 1.1.1.1), encoded by hpel:HZS54_15060 or tvo:TVG1348694 or btk:BT9727_0165.
- m-Cresotic acid + NADH + O2 + 2 H+ → 4-Methylcatechol + H2O + NAD + CO2 in the cytosol. Salicylate,Nadh:Oxygen Oxidoreductase (1-Hydroxylating,Decarboxylating) (EC 1.14.13.1), encoded by lit:FPZ52_06780.
- 3-Methylsalicylate + NADH + O2 + 2 H+ → 3-Methylcatechol + H2O + NAD + CO2 in the cytosol. Salicylate,Nadh:Oxygen Oxidoreductase (1-Hydroxylating,Decarboxylating) (EC 1.14.13.1), encoded by lit:FPZ52_06780.
- 4-Hydroxymethylsalicylate + NADH + O2 + 2 H+ → 4-Hydroxymethylcatechol + H2O + NAD + CO2 in the cytosol. Salicylate,Nadh:Oxygen Oxidoreductase (1-Hydroxylating,Decarboxylating) (EC 1.14.13.1), encoded by lit:FPZ52_06780.

Genes: hpel:HZS54_15060, tvo:TVG1348694, btk:BT9727_0165, lit:FPZ52_06780